1307.4627 (emmamglass/Bacterial_Pathogens_GENRE_Database): Fructose and mannose metabolism
Organism: Streptococcus suis
14 reactions and 31 genes.
The model file names no subsystems; reactions are grouped by the subsystem or pathway that their identifiers have in BiGG, VMH, KEGG or MetaCyc, so a group may be only a fragment of its pathway.
Gene identifiers with a prefix, such as ssq:SSUD9_1194, appear to be sequence matches in KEGG and can belong to other species.

reaction | equation | compartment | EC | gene rule | PMID
L-Fucose Aldose-Ketose-Isomerase | L-Fucose <=> L-Fuculose | cytosol | 5.3.1.25, 5.3.1.3 | ssq:SSUD9_1194 or ssui:T15_1048 | -
Protein-N(pai)-phosphohistidine:sugar N(pai)-phosphotransferase | D-Fructose + Protein N-pros-phosphohistidine <=> D-fructose-1-phosphate + Protein histidine | cytosol | 2.7.1.69 | ssb:SSUBM407_1067 or tkr:C7K43_01905 | -
D-Fructose 1-phosphate D-glyceraldehyde-3-phosphate-lyase | D-fructose-1-phosphate <=> D-Glyceraldehyde + Glycerone-phosphate | cytosol | 4.1.2.13 | ssk:SSUD12_0326 | -
L-Fuculose-1-Phosphate Lactaldehyde-Lyase | L-Fuculose1-phosphate <=> L-Lactaldehyde + Glycerone-phosphate | cytosol | 4.1.2.17 | ssui:T15_1049 or ssq:SSUD9_1204 or rpne:NCTC8284_00979 | -
ATP:D-glyceraldehyde 3-phosphotransferase | ATP + D-Glyceraldehyde <=> ADP + H+ + Glyceraldehyde3-phosphate | cytosol | 2.7.1.28 | llc:LACR_0250 | -
Fructose-1-Phosphate Kinase | ATP + D-fructose-1-phosphate <=> ADP + H+ + D-fructose-1,6-bisphosphate | cytosol | 2.7.1.56 | ssk:SSUD12_0965 | -
Protein-N(pai)-phosphohistidine:sugar N(pai)-phosphotransferase | beta-D-Mannose + Protein N-pros-phosphohistidine <=> D-mannose-6-phosphate + Protein histidine | cytosol | 2.7.1.69 | ssq:SSUD9_1202 or lzh:D1B17_12095 or lpq:AF91_15385 or ssb:SSUBM407_1659 or sst:SSUST3_0473 or ssut:TL13_0484 or ssut:TL13_0483 or ssq:SSUD9_1200 or ssb:SSUBM407_0394 or lalw:BTM29_03550 or ssu:SSU05_1779 or ssq:SSUD9_1199 or sst:SSUST3_1619 | -
D-mannose-6-phosphate aldose-ketose-isomerase | D-mannose-6-phosphate <=> 6-O-phosphonato-beta-D-fructofuranose | cytosol | 5.3.1.8 | ssut:TL13_1410 | -
ATP:D-fructose 6-phosphotransferase | ATP + D-Fructose <=> ADP + H+ + 6-O-phosphonato-beta-D-fructofuranose | cytosol | 2.7.1.1, 2.7.1.4 | sst:SSUST3_1652 | -
D-Mannose 6-phosphate 1,6-phosphomutase | D-Mannose1-phosphate <=> D-mannose-6-phosphate | cytosol | 5.4.2.8 | efn:DENG_00706 | -
Protein-N(pai)-phosphohistidine:sugar N(pai)-phosphotransferase | D-Mannitol + Protein N-pros-phosphohistidine <=> 1-O-phosphonato-D-mannitol + Protein histidine | cytosol | 2.7.1.69 | dat:HRM2_08670 | -
ATP:L-rhamnulose 1-phosphotransferase | L-Rhamnulose + ATP <=> L-Rhamnulose 1-phosphate + ADP + H+ | cytosol | 2.7.1.5 | ssq:SSUD9_1205 or ssui:T15_1047 | -
D-Allose-6-Phosphate Aldose-Ketose-Isomerase | D-Allose 6-phosphate <=> Allulose 6-phosphate | cytosol | 5.3.1.- | sde:Sde_0612 | -
Mannose-1-Phosphate Guanylyltransferase | GTP + D-Mannose1-phosphate => PPi + GDP-mannose | cytosol | 2.7.7.13 | ful:C4N20_04100 | -

Genes: ssut:TL13_1410, ssq:SSUD9_1194, ssui:T15_1048, ssk:SSUD12_0326, ssb:SSUBM407_1067, tkr:C7K43_01905, efn:DENG_00706, ssq:SSUD9_1202, lzh:D1B17_12095, lpq:AF91_15385, ssb:SSUBM407_1659, sst:SSUST3_0473, ssut:TL13_0484, ssut:TL13_0483, ssq:SSUD9_1200, ssb:SSUBM407_0394, lalw:BTM29_03550, ssu:SSU05_1779, ssq:SSUD9_1199, sst:SSUST3_1619, sst:SSUST3_1652, ssui:T15_1049, ssq:SSUD9_1204, rpne:NCTC8284_00979, ssq:SSUD9_1205, ssui:T15_1047, dat:HRM2_08670, sde:Sde_0612, llc:LACR_0250, ssk:SSUD12_0965, ful:C4N20_04100